Two-component system - Chryseobacterium sp. IHB B 17019
KEGG pathway cih02020
Organism: Chryseobacterium sp. IHB B 17019 (Prokaryotes > Bacteria > Bacteroidota > Chryseobacterium)
Derived from the reference map by orthology, which does not show that the pathway is active here.
Class: Environmental Information Processing > Signal transduction

Two-component signal transduction systems enable bacteria to sense, respond, and adapt to changes in their environment or in their intracellular state. Each two-component system consists of a sensor protein-histidine kinase (HK) and a response regulator (RR). In the prototypical two-component pathway, the sensor HK phosphorylates its own conserved His residue in response to a signal(s) in the environment. Subsequently, the phosphoryl group of HK is transferred onto a specific Asp residue on the RR. The activated RR can then effect changes in cellular physiology, often by regulating gene expression. Two-component pathways thus often enable cells to sense and respond to stimuli by inducing changes in transcription.

## Interactions and regulation (reference wiring, genes placed by orthology)
- Orthophosphate is linked to ATE47_14480 [phoR]/ATE47_15965 [phoR] (relation type not given).
- ATE47_14480 [phoR]/ATE47_15965 [phoR] activates ATE47_10630 [phoB1] by phosphorylation.
- Potassium cation activates ATE47_09480 [kdpD].

## Genes
- ATE47_14480: histidine kinase [K07636; EC 2.7.13.3]
- ATE47_15965: histidine kinase [K07636; EC 2.7.13.3]
- ATE47_10630: ArsR family transcriptional regulator [K07658]
- ATE47_01105: hypothetical protein [K04771; EC 3.4.21.107]
- ATE47_15210: protease [K04771; EC 3.4.21.107]
- ATE47_18820: hypothetical protein [K04771; EC 3.4.21.107]
- ATE47_09480: histidine kinase [K07646; EC 2.7.13.3]
- ATE47_09500: K+-transporting ATPase subunit
- ATE47_09495: potassium transporter KtrB [K01547; EC 7.2.2.6]
- ATE47_09490: potassium-transporting ATPase subunit
